# De Novo Triacylglycerol Biosynthesis TG(21:0/16:0/16:0) (SMP0108381, PW109423)

Organism: Bos taurus
Category: Metabolic

## Description
A triglyceride (TG, triacylglycerol, TAG, or triacylglyceride) is an ester derived from glycerol and three fatty acids. Triglycerides are the main constituents of body fat in humans and other animals, as well as vegetable fat. They are also present in the blood to enable the bidirectional transference of adipose fat and blood glucose from the liver, and are a major component of human skin oils (Wikipedia). De novo biosynthesis of triglycerides is also known as the phosphatidic acid pathway, and it is mainly associated with the liver and adipose tissue. All membrane-localized enzymes are coloured dark green in the image. First, dihydroxyacetone phosphate (or glycerone phosphate) from glycolysis is used by the cytosolic enzyme glycerol-3-phosphate dehydrogenase [NAD(+)] to synthesize sn-glycerol 3-phosphate. Second, the mitochondrial outer membrane enzyme glycerol-3-phosphate acyltransferase esterifies an acyl-group to the sn-1 position of sn-glycerol 3-phosphate to form 1-acyl-sn-glycerol 3-phosphate (lysophosphatidic acid or LPA). The next three steps are localized to the endoplasmic reticulum membrane. The enzyme 1-acyl-sn-glycerol-3-phosphate acyltransferase converts LPA into phosphatidic acid (1,2-diacyl-sn-glycerol 3-phosphate) by esterifying an acyl-group to the sn-2 position of the glycerol backbone. Next, magnesium-dependent phosphatidate phosphatase catalyzes the conversion of phosphatidic acid into diacylglycerol. Last, the enzyme diacylglycerol O-acyltransferase synthesizes triacylglycerol from diacylglycerol and a fatty acyl-CoA.

## Steps
1. NADH + Dihydroxyacetone phosphate + Hydrogen Ion => NAD + Glycerol 3-phosphate; enzyme: Glycerol-3-phosphate dehydrogenase [NAD(+)], cytoplasmic (GPD1)
2. Heneicosanoyl-CoA + Glycerol 3-phosphate => Coenzyme A + LPA(21:0/0:0); enzyme: Dihydroxyacetone phosphate acyltransferase (GNPAT)
3. Transport: LPA(21:0/0:0) [Mitochondrial Outer Membrane] => LPA(21:0/0:0) [Endoplasmic Reticulum Membrane]
4. LPA(21:0/0:0) + Palmityl-CoA => Coenzyme A + PA(21:0/16:0); enzyme: 1-acyl-sn-glycerol-3-phosphate acyltransferase alpha (AGPAT1)
5. Water + PA(21:0/16:0) => DG(21:0/16:0/0:0) + Phosphate; enzyme: Lipin 1 (LPIN1)
6. DG(21:0/16:0/0:0) + Palmityl-CoA => Coenzyme A + TG(21:0/16:0/16:0); enzyme: Diacylglycerol O-acyltransferase 1 (DGAT1)

## Linked pathways
Glycolysis via Dihydroxyacetone phosphate

## Proteins
Glycerol-3-phosphate dehydrogenase [NAD(+)], cytoplasmic (GPD1, Q5EA88); Dihydroxyacetone phosphate acyltransferase (GNPAT, A4IF87); Lipin 1 (LPIN1, E1BPE8); Diacylglycerol O-acyltransferase 1 (DGAT1, Q8MK44); 1-acyl-sn-glycerol-3-phosphate acyltransferase alpha (AGPAT1, Q95JH2)

## Metabolites
Coenzyme A; DG(21:0/16:0/0:0); Dihydroxyacetone phosphate; Glycerol 3-phosphate; Heneicosanoyl-CoA; Hydrogen Ion; LPA(21:0/0:0); NAD; NADH; PA(21:0/16:0); Palmityl-CoA; Phosphate; TG(21:0/16:0/16:0); Water